Glycerolipid metabolism - Achromobacter sp. HNDS-1
KEGG pathway achh00561
Organism: Achromobacter sp. HNDS-1 (Prokaryotes > Bacteria > Betaproteobacteria > Achromobacter)
The steps and any description are KEGG's general ones. This genome's genes are matched to them by orthology.
Only part of this genome's gene assignments is listed here.
Class: Metabolism > Lipid metabolism

[Reactions]
1-Acyl-sn-glycerol 3-phosphate => Phosphatidate. Phosphatidate + CoA <=> 1-Acyl-sn-glycerol 3-phosphate + Acyl-CoA (R02241, EC 2.3.1.51). Catalysed by 1-acyl-sn-glycerol-3-phosphate acyltransferase: ABFG95_19300.
Acyl phosphate + sn-Glycerol 3-phosphate => 1-Acyl-sn-glycerol 3-phosphate. Acyl phosphate + sn-Glycerol 3-phosphate <=> 1-Acyl-sn-glycerol 3-phosphate + Orthophosphate (R12241, EC 2.3.1.275). Catalysed by acyl phosphate:glycerol-3-phosphate acyltransferase: plsY (ABFG95_00490).
Acyl-[acyl-carrier protein] => Acyl phosphate. Acyl-[acyl-carrier protein] + Orthophosphate <=> Acyl phosphate + Acyl-carrier protein (R12240, EC 2.3.1.274). Catalysed by phosphate acyltransferase: plsX (ABFG95_21375).
